Pentose and glucuronate interconversions in Bacillus amyloliquefaciens IT-45
Subsystem of Path2Models BMID000000142558, a genome-scale metabolic model of Bacillus amyloliquefaciens IT-45. It holds 14 reactions and 14 genes.
The model assigns no subsystems; reactions are grouped by the KEGG pathway of their KEGG reaction, so a group may be only a fragment of its pathway. Arrows are two-way because the pipeline did not curate directions.

reaction | equation | compartment | EC | gene rule | PMID
MNXR4653_i: D-Ribulose-5-phosphate 3-epimerase | D-xylulose 5-phosphate(2-) <-> D-ribulose 5-phosphate(2-) | intracellular | 5.1.3.1 | KSO_011545 | -
MNXR35612_i: ATP:D-ribulose 5-phosphotransferase | H(+) + D-ribulose 5-phosphate(2-) + ADP <-> ATP + D-Ribulose | intracellular | 2.7.1.16, 2.7.1.47 | KSO_006125 | -
MNXR765_i: L-Arabinose aldose-ketose-isomerase | L-arabinopyranose <-> L-Ribulose | intracellular | 5.3.1.4 | KSO_006120 | -
MNXR4587_i: ATP:L-ribulose 5-phosphotransferase | H(+) + ADP + L-ribulose 5-phosphate(2-) <-> L-Ribulose + ATP | intracellular | 2.7.1.16 | KSO_006125 | -
MNXR4588_i: L-ribulose-5-phosphate 4-epimerase | D-xylulose 5-phosphate(2-) <-> L-ribulose 5-phosphate(2-) | intracellular | 5.1.3.4 | KSO_006130 | -
MNXR35620_i: ATP:D-xylulose 5-phosphotransferase | H(+) + D-xylulose 5-phosphate(2-) + ADP <-> ATP + D-Xylulose | intracellular | 2.7.1.17 | KSO_010670 | -
MNXR32596_i: D-xylose aldose-ketose-isomerase | D-xylose <-> D-Xylulose | intracellular | 5.3.1.5 | KSO_010675 | -
MNXR37123_i: UTP:alpha-D-glucose-1-phosphate uridylyltransferase | H(+) + diphosphate(3-) + UDP-D-glucose(2-) <-> H(+) + UTP (3-) + alpha-D-glucose 1-phosphate(2-) | intracellular | 2.7.7.9 | KSO_002660 or KSO_010210 | -
MNXR2849_i: D-glucuronate aldose-ketose-isomerase | D-glucopyranuronate <-> D-fructuronate | intracellular | 5.3.1.12 | KSO_013380 | -
MNXR686_i: D-altronate hydro-lyase (2-dehydro-3-deoxy-D-gluconate-forming) | H2O + 2-dehydro-3-deoxy-D-gluconate <-> D-altronate | intracellular | 4.2.1.7 | KSO_013360 | -
MNXR32450_i: D-Altronate:NAD+ 3-oxidoreductase | H(+) + NADH(2-) + D-Tagaturonate <-> D-altronate + NAD(+) | intracellular | 1.1.1.57, 1.1.1.58 | KSO_013365 | -
MNXR24865_i: UDP-glucose:NAD+ 6-oxidoreductase | H2O + UDP-D-glucose(2-) + 2 NAD(+) <-> 3 H(+) + 2 NADH(2-) + UDP-alpha-D-glucuronate(3-) | intracellular | 1.1.1.22 | KSO_002330 or KSO_002705 | -
MNXR55612_i: D-Galacturonate aldose-ketose-isomerase | D-Tagaturonate <-> alpha-D-galacturonate | intracellular | 5.3.1.12 | KSO_013380 | -
MNXR35714_i: (1->4)-alpha-D-galacturonan reducing-end-disaccharide-lyase | 4-(4-deoxy-alpha-D-gluc-4-enuronosyl)-D-galacturonate + Pectate <-> Pectate | intracellular | 4.2.2.2, 4.2.2.9 | KSO_015960 | -

Genes: KSO_011545, KSO_006120, KSO_006125, KSO_006130, KSO_010670, KSO_010675, KSO_002660, KSO_010210, KSO_002330, KSO_002705, KSO_013380, KSO_013360, KSO_013365, KSO_015960